One subsystem of bin93.mdl (vicru93/Community-scale-metabolic-modelling-in-AD), a genome-scale metabolic model of an organism or community that the file does not name: 15 reactions and 56 genes.
The model file names no subsystems; reactions are grouped by the subsystem or pathway that their identifiers have in BiGG, VMH, KEGG or MetaCyc, so a group may be only a fragment of its pathway.

reaction | equation | compartment | EC | gene rule | PMID
Carbon-dioxide:ammonia ligase (ADP-forming,carbamate-phosphorylating) | H2O + 2 ATP + CO2 + NH3 => 2 ADP + Phosphate + 3 H+ + Carbamoylphosphate | cytosol | 6.3.4.16 | bin93.fa_assembly.RAST.CDS.1314 and bin93.fa_assembly.RAST.CDS.1314_mRNA | -
L-Alanine:NAD+ oxidoreductase (deaminating) | H2O + NAD + L-Alanine <=> NADH + NH3 + Pyruvate + H+ | cytosol | 1.4.1.1 | bin93.fa_assembly.RAST.CDS.111_mRNA and bin93.fa_assembly.RAST.CDS.111 | -
(S)-1-pyrroline-5-carboxylate:NADP+ oxidoreductase | 2 H2O + NADP + 1-Pyrroline-5-carboxylate <=> NADPH + L-Glutamate + H+ | cytosol | 1.5.1.12 | bin93.fa_assembly.RAST.CDS.1135 and bin93.fa_assembly.RAST.CDS.1863 | -
L-glutamine:D-fructose-6-phosphate isomerase (deaminating) | L-Glutamine + D-fructose-6-phosphate <=> L-Glutamate + D-Glucosamine phosphate | cytosol | 2.6.1.16 | bin93.fa_assembly.RAST.CDS.1285_mRNA and bin93.fa_assembly.RAST.CDS.1285 | -
L-Glutamate:ammonia ligase (ADP-forming) | ATP + NH3 + L-Glutamate => ADP + Phosphate + L-Glutamine + H+ | cytosol | 6.3.1.2 | (bin93.fa_assembly.RAST.CDS.1905_mRNA and bin93.fa_assembly.RAST.CDS.325 and bin93.fa_assembly.RAST.CDS.325_mRNA and bin93.fa_assembly.RAST.CDS.1905) or (bin93.fa_assembly.RAST.CDS.1335_mRNA and bin93.fa_assembly.RAST.CDS.2079_mRNA and bin93.fa_assembly.RAST.CDS.2079 and bin93.fa_assembly.RAST.CDS.1335) | -
L-aspartate:L-glutamine amido-ligase (AMP-forming) | H2O + ATP + L-Aspartate + L-Glutamine => PPi + AMP + L-Glutamate + 2 H+ + L-Asparagine | cytosol | 6.3.5.4 | bin93.fa_assembly.RAST.CDS.1173 and bin93.fa_assembly.RAST.CDS.2307_mRNA and bin93.fa_assembly.RAST.CDS.2307 and bin93.fa_assembly.RAST.CDS.1173_mRNA | -
L-Glutamate:NADP+ oxidoreductase (deaminating) | H2O + NADP + L-Glutamate <=> NADPH + NH3 + 2-Oxoglutarate + H+ | cytosol | 1.4.1.3, 1.4.1.4 | (bin93.fa_assembly.RAST.CDS.1673_mRNA and bin93.fa_assembly.RAST.CDS.1590_mRNA and bin93.fa_assembly.RAST.CDS.1673 and bin93.fa_assembly.RAST.CDS.1590) or (bin93.fa_assembly.RAST.CDS.1172 and bin93.fa_assembly.RAST.CDS.2349_mRNA and bin93.fa_assembly.RAST.CDS.1172_mRNA and bin93.fa_assembly.RAST.CDS.2349) or (bin93.fa_assembly.RAST.CDS.280 and bin93.fa_assembly.RAST.CDS.1171_mRNA and bin93.fa_assembly.RAST.CDS.280_mRNA and bin93.fa_assembly.RAST.CDS.1171) | -
L-Aspartate:2-oxoglutarate aminotransferase | 2-Oxoglutarate + L-Aspartate <=> L-Glutamate + Oxaloacetate | cytosol | 2.6.1.1 | (bin93.fa_assembly.RAST.CDS.1767 and bin93.fa_assembly.RAST.CDS.1767_mRNA and bin93.fa_assembly.RAST.CDS.167 and bin93.fa_assembly.RAST.CDS.1189 and bin93.fa_assembly.RAST.CDS.778_mRNA and bin93.fa_assembly.RAST.CDS.778 and bin93.fa_assembly.RAST.CDS.167_mRNA) or bin93.fa_assembly.RAST.CDS.1189 | -
L-Glutamate:NADP+ oxidoreductase (transaminating) | NADP + 2 L-Glutamate <=> NADPH + 2-Oxoglutarate + L-Glutamine + H+ | cytosol | 1.4.1.13 | bin93.fa_assembly.RAST.CDS.2349 and bin93.fa_assembly.RAST.CDS.1172 and bin93.fa_assembly.RAST.CDS.2349_mRNA and bin93.fa_assembly.RAST.CDS.1171_mRNA and bin93.fa_assembly.RAST.CDS.280_mRNA and bin93.fa_assembly.RAST.CDS.1172_mRNA and bin93.fa_assembly.RAST.CDS.280 and bin93.fa_assembly.RAST.CDS.1171 | -
L-Glutamine amidohydrolase | H2O + L-Glutamine => NH3 + L-Glutamate | cytosol | 6.3.5.5, 3.5.1.38, 3.5.1.2, 6.3.5.4 | bin93.fa_assembly.RAST.CDS.1164_mRNA and bin93.fa_assembly.RAST.CDS.1165 and bin93.fa_assembly.RAST.CDS.1164 and bin93.fa_assembly.RAST.CDS.630 and bin93.fa_assembly.RAST.CDS.1165_mRNA and bin93.fa_assembly.RAST.CDS.25 and bin93.fa_assembly.RAST.CDS.630_mRNA | -
L-Asparagine amidohydrolase | H2O + L-Asparagine => NH3 + L-Aspartate | cytosol | 3.5.1.38, 3.5.1.1 | bin93.fa_assembly.RAST.CDS.59 and bin93.fa_assembly.RAST.CDS.59_mRNA | -
L-Aspartic acid:oxygen oxidoreductase (deaminating) | H2O + O2 + L-Aspartate => NH3 + H2O2 + Oxaloacetate | cytosol | 1.4.3.16, 1.4.3.2 | bin93.fa_assembly.RAST.CDS.641 and bin93.fa_assembly.RAST.CDS.641_mRNA | -
L-Aspartate:ammonia ligase (AMP-forming) | ATP + NH3 + L-Aspartate => PPi + AMP + 2 H+ + L-Asparagine | cytosol | 6.3.1.1, 6.3.5.4 | bin93.fa_assembly.RAST.CDS.451_mRNA and bin93.fa_assembly.RAST.CDS.451 | -
L-Citrulline:L-aspartate ligase (AMP-forming) | ATP + L-Aspartate + Citrulline => PPi + AMP + 2 H+ + L-Argininosuccinate | cytosol | 6.3.4.5 | bin93.fa_assembly.RAST.CDS.1967_mRNA and bin93.fa_assembly.RAST.CDS.1967 | -
2-(Nomega-L-arginino)succinate arginine-lyase (fumarate-forming) | L-Argininosuccinate <=> L-Arginine + Fumarate | cytosol | 4.3.2.1 | bin93.fa_assembly.RAST.CDS.674_mRNA and bin93.fa_assembly.RAST.CDS.674 | -

Genes: bin93.fa_assembly.RAST.CDS.641, bin93.fa_assembly.RAST.CDS.641_mRNA, bin93.fa_assembly.RAST.CDS.1173, bin93.fa_assembly.RAST.CDS.2307_mRNA, bin93.fa_assembly.RAST.CDS.2307, bin93.fa_assembly.RAST.CDS.1173_mRNA, bin93.fa_assembly.RAST.CDS.674_mRNA, bin93.fa_assembly.RAST.CDS.674, bin93.fa_assembly.RAST.CDS.451_mRNA, bin93.fa_assembly.RAST.CDS.451, bin93.fa_assembly.RAST.CDS.1285_mRNA, bin93.fa_assembly.RAST.CDS.1285, bin93.fa_assembly.RAST.CDS.1905_mRNA, bin93.fa_assembly.RAST.CDS.325, bin93.fa_assembly.RAST.CDS.325_mRNA, bin93.fa_assembly.RAST.CDS.1905, bin93.fa_assembly.RAST.CDS.1335_mRNA, bin93.fa_assembly.RAST.CDS.2079_mRNA, bin93.fa_assembly.RAST.CDS.2079, bin93.fa_assembly.RAST.CDS.1335, bin93.fa_assembly.RAST.CDS.1314, bin93.fa_assembly.RAST.CDS.1314_mRNA, bin93.fa_assembly.RAST.CDS.1164_mRNA, bin93.fa_assembly.RAST.CDS.1165, bin93.fa_assembly.RAST.CDS.1164, bin93.fa_assembly.RAST.CDS.630, bin93.fa_assembly.RAST.CDS.1165_mRNA, bin93.fa_assembly.RAST.CDS.25, bin93.fa_assembly.RAST.CDS.630_mRNA, bin93.fa_assembly.RAST.CDS.1673_mRNA, bin93.fa_assembly.RAST.CDS.1590_mRNA, bin93.fa_assembly.RAST.CDS.1673, bin93.fa_assembly.RAST.CDS.1590, bin93.fa_assembly.RAST.CDS.1172, bin93.fa_assembly.RAST.CDS.2349_mRNA, bin93.fa_assembly.RAST.CDS.1172_mRNA, bin93.fa_assembly.RAST.CDS.2349, bin93.fa_assembly.RAST.CDS.280, bin93.fa_assembly.RAST.CDS.1171_mRNA, bin93.fa_assembly.RAST.CDS.280_mRNA, bin93.fa_assembly.RAST.CDS.1171, bin93.fa_assembly.RAST.CDS.111_mRNA, bin93.fa_assembly.RAST.CDS.111, bin93.fa_assembly.RAST.CDS.1767, bin93.fa_assembly.RAST.CDS.1767_mRNA, bin93.fa_assembly.RAST.CDS.167, bin93.fa_assembly.RAST.CDS.1189, bin93.fa_assembly.RAST.CDS.778_mRNA, bin93.fa_assembly.RAST.CDS.778, bin93.fa_assembly.RAST.CDS.167_mRNA, bin93.fa_assembly.RAST.CDS.1967_mRNA, bin93.fa_assembly.RAST.CDS.1967, bin93.fa_assembly.RAST.CDS.59, bin93.fa_assembly.RAST.CDS.59_mRNA, bin93.fa_assembly.RAST.CDS.1135, bin93.fa_assembly.RAST.CDS.1863

Subsystem: Alanine, aspartate and glutamate metabolism